AGORA2 Bacillus cereus E33L: Beta-alanine metabolism
Organism: Bacillus cereus E33L
9 reactions and 25 genes.

reaction | equation | compartment | EC | gene rule | PMID
3HPCOAHYD: 3-Hydroxyisobutyryl-Coenzyme A Hydrolase | 3-hydroxypropanoyl-CoA(4-) + H2O => 3-hydroxypropionate + CoA + H+ | cytosol | 3.1.2.4 | WP_000134920.1 or BF28_RS19470 | -
ABUTD: Aminobutyraldehyde Dehydrogenase | 4-Aminobutanal + H2O + NAD+ => 4-Aminobutanoate + 2 H+ + NADH | cytosol | 1.2.1.-, 1.2.1.19, 1.2.1.3 | (BF28_RS24395 or WP_000116808.1 or WP_000716440.1 or WP_000080288.1 or BF28_RS13560) or (BF28_RS12035 or WP_001290625.1 or BF28_RS19120 or WP_000414848.1) | -
ABUTR: 4-Aminobutyraldehyde:nad[c]+ oxidoreductase | 4-Aminobutanal + H2O + NADP+ <=> 4-Aminobutanoate + 2 H+ + NADPH | cytosol | 1.2.1.3 | BF28_RS24395 or WP_000116808.1 or BF28_RS13560 or WP_000716440.1 or WP_000080288.1 | -
ASP1DC: Aspartate 1-Decarboxylase | L-aspartate + H+ => beta-alanine + CO2 | cytosol | 4.1.1.11, 4.1.1.15 | 288681.15.1496.peg | -
APATr: B-alanine-pyruvate aminotransferase | beta-alanine + Pyruvate <=> L-alanine + 3-oxopropanoate | cytosol | 2.6.1.18 | WP_000312968.1 or WP_000648357.1 | -
CEBALAOR: N-(D-1-carboxyethyl)-beta-alanine:NAD+ oxidoreductase(beta-alanine-forming) | beta-Alanopine + H2O + NAD+ <=> beta-alanine + H+ + NADH + Pyruvate | cytosol | - | BF28_RS19980 or WP_000637198.1 or BF28_RS27710 | -
NABALAAH: N-Acetyl-beta-alanine amidohydrolase | H2O + N-Acetyl-beta-alanine <=> Acetate + beta-alanine | cytosol | - | WP_001110431.1 or WP_011198967.1 or BF28_RS10735 or BF28_RS21965 | -
BACOAAL: beta-Alanyl-CoA cmmonia-lyase | beta-Alanyl-CoA <=> H+ + Ammonium + acryloyl-CoA(4-) | cytosol | - | BF28_RS07760 or WP_000041277.1 or WP_000813999.1 or BF28_RS13585 | -
BAMPPALDOX: Beta-Aminopropion Aldehyde:NAD+ Oxidoreductase | beta-Aminopropion aldehyde + H2O + NAD+ => beta-alanine + 2 H+ + NADH | cytosol | - | BF28_RS24395 or WP_000116808.1 or BF28_RS13560 or WP_000716440.1 or WP_000080288.1 | -